AGORA2 Staphylococcus aureus M0584: Pentose phosphate pathway
Organism: Staphylococcus aureus M0584
20 reactions and 19 genes.

reaction | equation | compartment | EC | gene rule | PMID
DRBK: Deoxyribokinase | ATP + 2-deoxy-D-ribose → 2-deoxy-D-ribose 5-phosphate(2-) + ADP + H+ | cytosol | 2.7.1.15 | UIM_RS05185 | -
DRPAr: 2-Deoxy-D-ribose-5-phosphate acetaldehyde-lyase | 2-deoxy-D-ribose 5-phosphate(2-) ⇌ Acetaldehyde + Glyceraldehyde 3-phosphate | cytosol | 4.1.2.4 | UIM_RS04545 or UIM_RS14595 | -
TALA: Transaldolase | Glyceraldehyde 3-phosphate + Sedoheptulose 7-phosphate ⇌ D-Erythrose 4-phosphate + D-Fructose 6-phosphate | cytosol | 2.2.1.2 | 1158537.3.1736_41.peg | -
FBA3: Sedoheptulose 1,7-bisphosphate D-glyceraldehyde-3-phosphate-lyase | Sedoheptulose 1,7-bisphosphate ⇌ Dihydroxyacetone phosphate + D-Erythrose 4-phosphate | cytosol | 4.1.2.13 | UIM_RS14535 or UIM_RS16880 | -
TKT2: Transketolase | D-Erythrose 4-phosphate + D-xylulose 5-phosphate(2-) ⇌ D-Fructose 6-phosphate + Glyceraldehyde 3-phosphate | cytosol | 2.2.1.1 | 1158537.3.1240_42.peg | -
TKT1: Transketolase | alpha-D-Ribose 5-phosphate + D-xylulose 5-phosphate(2-) ⇌ Glyceraldehyde 3-phosphate + Sedoheptulose 7-phosphate | cytosol | 2.2.1.1 | 1158537.3.1240_42.peg | -
PFK_3: ATPSedoheptulose 7-phosphate 1-phosphotransferase | ATP + Sedoheptulose 7-phosphate → ADP + H+ + Sedoheptulose 1,7-bisphosphate | cytosol | 2.7.1.11 | UIM_RS12360 | -
r0570: 2-Deoxy-D-Ribose 1-Phosphate 1, 5-Phosphomutase Ec:5.4.2.7 | 2-Deoxy-D-ribose 1-phosphate ⇌ 2-deoxy-D-ribose 5-phosphate(2-) | cytosol | 5.4.2.7 | UIM_RS04550 | -
G6PDH2: glucose 6-phosphate dehydrogenase | D-Glucose 6-phosphate + NADP+ → 6-phospho-D-glucono-1,5-lactone + H+ + NADPH | cytosol | - | UIM_RS11430 | -
PGL: 6-Phosphogluconolactonase | 6-phospho-D-glucono-1,5-lactone + H2O → 6-Phospho-D-gluconate + H+ | cytosol | 3.1.1.31 | 1158537.3.1879_32.peg | -
GND: Phosphogluconate Dehydrogenase | 6-Phospho-D-gluconate + NADP+ → CO2 + NADPH + D-ribulose 5-phosphate(2-) | cytosol | 1.1.1.351, 1.1.1.44 | 1158537.3.1475_18.peg | -
RPE: Ribulose 5-Phosphate 3-Epimerase | D-ribulose 5-phosphate(2-) ⇌ D-xylulose 5-phosphate(2-) | cytosol | 5.1.3.1 | UIM_RS09700 | -
RPI: Ribose-5-Phosphate Isomerase | alpha-D-Ribose 5-phosphate ⇌ D-ribulose 5-phosphate(2-) | cytosol | 5.3.1.6 | 1158537.3.2272_39.peg | -
GNK: gluconokinase | ATP + D-gluconate → 6-Phospho-D-gluconate + ADP + H+ | cytosol | 2.7.1.12 | UIM_RS16385 | -
PPM: Phosphopentomutase | alpha-D-Ribose 1-phosphate ⇌ alpha-D-Ribose 5-phosphate | cytosol | 5.4.2.-, 5.4.2.2, 5.4.2.7 | UIM_RS04550 | -
PRPPS: Phosphoribosylpyrophosphate Synthetase | ATP + alpha-D-Ribose 5-phosphate ⇌ AMP + H+ + 5-Phospho-alpha-D-ribose 1-diphosphate | cytosol | 2.7.6.1 | UIM_RS06205 | -
RBK: Ribokinase | ATP + D-ribose → ADP + H+ + alpha-D-Ribose 5-phosphate | cytosol | 2.7.1.15 | UIM_RS05185 | -
RBK_D: D-Ribulokinase | ATP + D-ribulose → ADP + H+ + D-ribulose 5-phosphate(2-) | cytosol | 2.7.1.47 | UIM_RS06515 | -
RBK_L1: L-ribulokinase (L-ribulose) | ATP + L-Ribulose → ADP + H+ + L-Ribulose 5-phosphate | cytosol | 2.7.1.16 | UIM_RS06515 | -
XYLTD_Dr: Xylitol Dehydrogenase (D-Xyulose-Forming) | NAD+ + xylitol ⇌ H+ + NADH + D-xylulose | cytosol | 1.1.1.9 | UIM_RS05125 or UIM_RS05105 | -